One subsystem of 16bestgem Thalassiosira pseudonana, a genome-scale metabolic model of Thalassiosira pseudonana: 6 reactions and 9 genes.

1. CPSase
   2 ATP + L-glutamine + hydrogencarbonate + H2O => L-glutamate + carbamoyl phosphate + 2 ADP + phosphate + 2 H+  (cytosol)
   Genes: (THAPSDRAFT_40323) or (THAPSDRAFT_22319) or (THAPSDRAFT_24248) or (THAPSDRAFT_34595)

2. aspartate carbamoyltransferase
   L-aspartate + carbamoyl phosphate <=> H+ + N-carbamoyl-L-aspartate + phosphate  (cytosol)
   Genes: (THAPSDRAFT_40323) or (THAPSDRAFT_24248) or (THAPSDRAFT_34595)

3. probable dihydroorotase
   (S)-dihydroorotate + H2O <=> H+ + N-carbamoyl-L-aspartate  (cytosol)
   Genes: (THAPSDRAFT_27776) or (THAPSDRAFT_40323) or (THAPSDRAFT_24248) or (THAPSDRAFT_34595)

4. dihydoorotic acid dehydrogenase (quinone8)
   an electron-transfer quinone + (S)-dihydroorotate => an electron-transfer quinol + orotate  (cytosol)
   Genes: (THAPSDRAFT_264316) or (THAPSDRAFT_262575)

5. Orotidine-5'-phosphate:pyrophosphate phosphoribosyltransferase
   orotidine 5'-phosphate + diphosphate <=> 5-phospho-α-D-ribose 1-diphosphate + orotate  (cytosol)
   Genes: (THAPSDRAFT_37071) or (THAPSDRAFT_283)

6. Orotidine-5'-phosphate carboxy-lyase
   H+ + orotidine 5'-phosphate => CO2 + UMP  (cytosol)
   Genes: (THAPSDRAFT_37071) or (THAPSDRAFT_283)

Genes: THAPSDRAFT_40323, THAPSDRAFT_24248, THAPSDRAFT_34595, THAPSDRAFT_22319, THAPSDRAFT_27776, THAPSDRAFT_264316, THAPSDRAFT_262575, THAPSDRAFT_37071, THAPSDRAFT_283

Subsystem: UMP biosynthesis I